Pathway: Biosynthesis of secondary metabolites - Salmonella enterica subsp. enterica serovar Heidelberg SL476 (part 3 of 3)
KEGG pathway seh01110
Organism: Salmonella enterica subsp. enterica serovar Heidelberg SL476 (Prokaryotes > Bacteria > Enterobacteria > Salmonella)
Genes are placed on KEGG's reference pathway by orthology. The organism may not use every step.

[Further reactions]
ADP <=> ATP. ATP + NDP <=> ADP + Nucleoside triphosphate (R00331, EC 2.7.4.6). Catalysed by nucleoside-diphosphate kinase: ndk (SeHA_C2784).
L-Glutamate 5-semialdehyde <=> L-Glutamyl 5-phosphate. L-Glutamate 5-semialdehyde + Orthophosphate + NADP+ <=> L-Glutamyl 5-phosphate + NADPH + H+ (R03313, EC 1.2.1.41). Catalysed by glutamate-5-semialdehyde dehydrogenase: proA (SeHA_C0364).
N-Acetyl-L-glutamate 5-semialdehyde <=> N-Acetyl-L-glutamate 5-phosphate. N-Acetyl-L-glutamate 5-semialdehyde + Orthophosphate + NADP+ <=> N-Acetyl-L-glutamate 5-phosphate + NADPH + H+ (R03443, EC 1.2.1.38). Catalysed by N-acetyl-gamma-glutamyl-phosphate reductase: argC (SeHA_C4449).
L-Ornithine <=> Putrescine. L-Ornithine <=> Putrescine + CO2 (R00670, EC 4.1.1.17). Catalysed by ornithine decarboxylase: SeHA_C0822, speC (SeHA_C3355).
S-Adenosylmethioninamine + Putrescine <=> Spermidine. S-Adenosylmethioninamine + Putrescine <=> 5'-Methylthioadenosine + Spermidine (R01920, EC 2.5.1.16). Catalysed by spermidine synthase: speE (SeHA_C0190).
sn-Glycerol 3-phosphate <=> Glycerone phosphate. sn-Glycerol 3-phosphate + NAD+ <=> Glycerone phosphate + NADH + H+ (R00842, EC 1.1.1.94). Catalysed by glycerol-3-phosphate dehydrogenase (NAD(P)+): SeHA_C4025.
sn-Glycerol 3-phosphate <=> Glycerone phosphate. sn-Glycerol 3-phosphate + NADP+ <=> Glycerone phosphate + NADPH + H+ (R00844, EC 1.1.1.94). Catalysed by glycerol-3-phosphate dehydrogenase (NAD(P)+): SeHA_C4025.
sn-Glycerol 3-phosphate <=> Glycerone phosphate. sn-Glycerol 3-phosphate + FAD <=> Glycerone phosphate + FADH2 (R00848, EC 1.1.5.3). Catalysed by glycerol-3-phosphate dehydrogenase: glpA (SeHA_C2524), SeHA_C3834; glycerol-3-phosphate dehydrogenase subunit B: glpB (SeHA_C2525); glycerol-3-phosphate dehydrogenase subunit C: glpC (SeHA_C2526).
sn-Glycerol 3-phosphate <=> 1-Acyl-sn-glycerol 3-phosphate. sn-Glycerol 3-phosphate + Acyl-CoA <=> 1-Acyl-sn-glycerol 3-phosphate + CoA (R00851, EC 2.3.1.15). Catalysed by glycerol-3-phosphate O-acyltransferase: SeHA_C4577.
sn-Glycerol 3-phosphate <=> 1-Acyl-sn-glycerol 3-phosphate. Acyl phosphate + sn-Glycerol 3-phosphate <=> 1-Acyl-sn-glycerol 3-phosphate + Orthophosphate (R12241, EC 2.3.1.275). Catalysed by acyl phosphate:glycerol-3-phosphate acyltransferase: SeHA_C3461.
D-Ribulose 5-phosphate <=> D-Xylulose 5-phosphate (R01529, EC 5.1.3.1). Catalysed by ribulose-phosphate 3-epimerase: rpe (SeHA_C3254), rpe (SeHA_C3789), SeHA_C4411.
2-Polyprenyl-6-methoxyphenol <=> 2-Polyprenyl-6-methoxy-1,4-benzoquinone. 2-Polyprenyl-6-methoxyphenol + Oxygen <=> 2-Polyprenyl-6-methoxy-1,4-benzoquinone + H2O (R08773, EC 1.14.13.-). Catalysed by 2-octaprenyl-6-methoxyphenol hydroxylase: ubiH.
2-Polyprenyl-6-methoxy-1,4-benzoquinone <=> 2-Polyprenyl-3-methyl-6-methoxy-1,4-benzoquinone. 2-Polyprenyl-6-methoxy-1,4-benzoquinone + S-Adenosyl-L-methionine <=> 2-Polyprenyl-3-methyl-6-methoxy-1,4-benzoquinone + S-Adenosyl-L-homocysteine (R08774). Catalysed by demethylmenaquinone methyltransferase / 2-methoxy-6-polyprenyl-1,4-benzoquinol methylase: SeHA_C4297.
2-Polyprenyl-3-methyl-6-methoxy-1,4-benzoquinone <=> 2-Polyprenyl-3-methyl-5-hydroxy-6-methoxy-1,4-benzoquinone. 2-Polyprenyl-3-methyl-6-methoxy-1,4-benzoquinone + Reduced acceptor + Oxygen <=> 2-Polyprenyl-3-methyl-5-hydroxy-6-methoxy-1,4-benzoquinone + Acceptor + H2O (R08775, EC 1.14.13.-). Catalysed by 3-demethoxyubiquinol 3-hydroxylase: SeHA_C0789.
D-Fructose 6-phosphate <=> D-Fructose 1,6-bisphosphate. ATP + D-Fructose 6-phosphate <=> ADP + D-Fructose 1,6-bisphosphate (R00756, EC 2.7.1.11). Catalysed by 6-phosphofructokinase 1: pfkA (SeHA_C4393); 6-phosphofructokinase 2: pfkB (SeHA_C1455).
D-Fructose 1,6-bisphosphate <=> Glycerone phosphate + D-Glyceraldehyde 3-phosphate (R01068, EC 4.1.2.13). Catalysed by fructose-bisphosphate aldolase, class II: fbaA (SeHA_C3305).
D-Glyceraldehyde 3-phosphate <=> Glycerone phosphate (R01015, EC 5.3.1.1). Catalysed by triosephosphate isomerase (TIM): tpiA (SeHA_C4412).
D-Glyceraldehyde 3-phosphate <=> 3-Phospho-D-glyceroyl phosphate. D-Glyceraldehyde 3-phosphate + Orthophosphate + NAD+ <=> 3-Phospho-D-glyceroyl phosphate + NADH + H+ (R01061, EC 1.2.1.12). Catalysed by glyceraldehyde 3-phosphate dehydrogenase (phosphorylating): gapA (SeHA_C1417).
D-Glyceraldehyde 3-phosphate + D-Fructose 6-phosphate <=> D-Erythrose 4-phosphate + D-Xylulose 5-phosphate. D-Fructose 6-phosphate + D-Glyceraldehyde 3-phosphate <=> D-Erythrose 4-phosphate + D-Xylulose 5-phosphate (R01067, EC 2.2.1.1). Catalysed by transketolase: SeHA_C2581, SeHA_C2582, tkt (SeHA_C2733), tktA (SeHA_C3313).
D-Glyceraldehyde 3-phosphate + Sedoheptulose 7-phosphate <=> D-Xylulose 5-phosphate + D-Ribose 5-phosphate. Sedoheptulose 7-phosphate + D-Glyceraldehyde 3-phosphate <=> D-Ribose 5-phosphate + D-Xylulose 5-phosphate (R01641, EC 2.2.1.1). Catalysed by transketolase: SeHA_C2581, SeHA_C2582, tkt, tktA.
D-Ribose 5-phosphate <=> 5-Phospho-alpha-D-ribose 1-diphosphate. ATP + D-Ribose 5-phosphate <=> AMP + 5-Phospho-alpha-D-ribose 1-diphosphate (R01049, EC 2.7.6.1). Catalysed by ribose-phosphate pyrophosphokinase: prs (SeHA_C1977).
D-Ribose 5-phosphate <=> D-Ribulose 5-phosphate (R01056, EC 5.3.1.6). Catalysed by ribose 5-phosphate isomerase B: SeHA_C3259.
D-Glyceraldehyde 3-phosphate + Sedoheptulose 7-phosphate <=> D-Erythrose 4-phosphate + D-Fructose 6-phosphate. Sedoheptulose 7-phosphate + D-Glyceraldehyde 3-phosphate <=> D-Erythrose 4-phosphate + D-Fructose 6-phosphate (R08575, EC 2.2.1.2). Catalysed by transaldolase: tal2 (SeHA_C0007), tal1 (SeHA_C2732).
D-Fructose 6-phosphate <=> D-Fructose 1,6-bisphosphate. D-Fructose 1,6-bisphosphate + H2O <=> D-Fructose 6-phosphate + Orthophosphate (R00762, EC 3.1.3.11). Catalysed by fructose-1,6-bisphosphatase II: glpX1 (SeHA_C4416); fructose-1,6-bisphosphatase I: fbp (SeHA_C4835).
2-Oxoadipate <=> Glutaryl-CoA. 2-Oxoadipate + CoA + NAD+ <=> Glutaryl-CoA + CO2 + NADH + H+ (R01933, EC 1.2.1.-). Catalysed by dihydrolipoyl dehydrogenase: lpdA; 2-oxoglutarate dehydrogenase E2 component (dihydrolipoamide succinyltransferase): sucB.
Indole <=> L-Tryptophan. L-Serine + Indole <=> L-Tryptophan + H2O (R00674, EC 4.2.1.20). Catalysed by tryptophan synthase alpha chain: trpA; tryptophan synthase beta chain: trpB.
S-Adenosyl-L-methionine <=> S-Adenosylmethioninamine. S-Adenosyl-L-methionine + H+ <=> S-Adenosylmethioninamine + CO2 (R00178, EC 4.1.1.50). Catalysed by S-adenosylmethionine decarboxylase: speD (SeHA_C0189).
Shikimate <=> 3-Dehydroshikimate. Shikimate + NAD+ <=> 3-Dehydroshikimate + NADH + H+ (R06847, EC 1.1.1.282). Catalysed by quinate/shikimate dehydrogenase: SeHA_C1490.
L-Arginine <=> L-Citrulline. L-Arginine + H2O <=> L-Citrulline + Ammonia (R00552, EC 3.5.3.6). Catalysed by arginine deiminase: arcA (SeHA_C4869).
L-Arginine <=> Agmatine. L-Arginine <=> Agmatine + CO2 (R00566, EC 4.1.1.19). Catalysed by arginine decarboxylase: adiA (SeHA_C4642); arginine decarboxylase: speA (SeHA_C3325).
Agmatine <=> Putrescine. Agmatine + H2O <=> Putrescine + Urea (R01157, EC 3.5.3.11). Catalysed by agmatinase: speB (SeHA_C3316).
Prephenate <=> 3-(4-Hydroxyphenyl)pyruvate. Prephenate + NAD+ <=> 3-(4-Hydroxyphenyl)pyruvate + CO2 + NADH + H+ (R01728, EC 1.3.1.12). Catalysed by chorismate mutase / prephenate dehydrogenase: tyrA.
Isocitrate <=> Oxalosuccinate. Isocitrate + NADP+ <=> Oxalosuccinate + NADPH + H+ (R01899, EC 1.1.1.42). Catalysed by isocitrate dehydrogenase: icd (SeHA_C1355).
Oxalosuccinate <=> 2-Oxoglutarate. Oxalosuccinate <=> 2-Oxoglutarate + CO2 (R00268, EC 1.1.1.42). Catalysed by isocitrate dehydrogenase: icd.
(S)-Malate <=> Fumarate. (S)-Malate <=> Fumarate + H2O (R01082, EC 4.2.1.2). Catalysed by fumarate hydratase D: SeHA_C1522; fumarate hydratase, class I: SeHA_C1636, SeHA_C4646; fumarate hydratase subunit alpha: SeHA_C0889; fumarate hydratase, class II: fumC (SeHA_C1637).
D-Glucose 1-phosphate <=> alpha-D-Glucose 6-phosphate (R00959, EC 5.4.2.2). Catalysed by phosphoglucomutase: pgm (SeHA_C0819).
alpha-D-Glucose 6-phosphate <=> beta-D-Glucose 6-phosphate (R02739, EC 5.1.3.15, 5.3.1.9). Catalysed by glucose-6-phosphate 1-epimerase: SeHA_C1416; glucose-6-phosphate isomerase: pgi (SeHA_C4563); glucose-6-phosphate isomerase, archaeal: SeHA_C2931.
beta-D-Glucose 6-phosphate <=> D-Glucono-1,5-lactone 6-phosphate. beta-D-Glucose 6-phosphate + NADP+ <=> D-Glucono-1,5-lactone 6-phosphate + NADPH + H+ (R02736, EC 1.1.1.363, 1.1.1.49). Catalysed by glucose-6-phosphate 1-dehydrogenase: zwf (SeHA_C2100).
D-Glucono-1,5-lactone 6-phosphate <=> 6-Phospho-D-gluconate. D-Glucono-1,5-lactone 6-phosphate + H2O <=> 6-Phospho-D-gluconate (R02035, EC 3.1.1.31). Catalysed by 6-phosphogluconolactonase: SeHA_C0912.
6-Phospho-D-gluconate <=> D-Ribulose 5-phosphate. 6-Phospho-D-gluconate + NADP+ <=> D-Ribulose 5-phosphate + CO2 + NADPH + H+ (R01528, EC 1.1.1.44). Catalysed by 6-phosphogluconate dehydrogenase: gnd (SeHA_C2307).
6-Phospho-D-gluconate <=> D-Ribulose 5-phosphate. 6-Phospho-D-gluconate + NAD+ <=> D-Ribulose 5-phosphate + CO2 + NADH + H+ (R10221, EC 1.1.1.343). Catalysed by 6-phosphogluconate dehydrogenase: gnd.
beta-D-Glucose 6-phosphate <=> D-Glucono-1,5-lactone 6-phosphate. beta-D-Glucose 6-phosphate + NAD+ <=> D-Glucono-1,5-lactone 6-phosphate + NADH + H+ (R10907, EC 1.1.1.363). Catalysed by glucose-6-phosphate 1-dehydrogenase: zwf.
alpha-D-Glucose 6-phosphate <=> beta-D-Fructose 6-phosphate (R02740, EC 5.3.1.9). Catalysed by glucose-6-phosphate isomerase: pgi; glucose-6-phosphate isomerase, archaeal: SeHA_C2931.
alpha-D-Glucose 6-phosphate <=> D-Fructose 6-phosphate (R13199, EC 5.3.1.9). Catalysed by glucose-6-phosphate isomerase: pgi; glucose-6-phosphate isomerase, archaeal: SeHA_C2931.
D-Glucose 1-phosphate <=> D-Glucose 6-phosphate (R08639, EC 5.4.2.2). Catalysed by phosphoglucomutase: pgm.
D-Glucose 6-phosphate <=> D-Glucose. ATP + D-Glucose <=> ADP + D-Glucose 6-phosphate (R00299, EC 2.7.1.2). Catalysed by glucokinase: glk (SeHA_C2661).
D-Gluconic acid <=> 6-Phospho-D-gluconate. ATP + D-Gluconic acid <=> ADP + 6-Phospho-D-gluconate (R01737, EC 2.7.1.12). Catalysed by gluconokinase: aroK (SeHA_C3851), aroK (SeHA_C4889).
D-Glucose <=> D-Glucono-1,5-lactone. D-Glucose + Ubiquinone <=> D-Glucono-1,5-lactone + Ubiquinol (R06620, EC 1.1.5.2). Catalysed by quinoprotein glucose dehydrogenase: gcd (SeHA_C0193).
D-Glucose 6-phosphate <=> D-Fructose 6-phosphate (R00771, EC 5.3.1.9). Catalysed by glucose-6-phosphate isomerase: pgi; glucose-6-phosphate isomerase, archaeal: SeHA_C2931.
1D-myo-Inositol 3-phosphate <=> myo-Inositol. 1D-myo-Inositol 3-phosphate + H2O <=> myo-Inositol + Orthophosphate (R01187, EC 3.1.3.25). Catalysed by myo-inositol-1(or 4)-monophosphatase: suhB (SeHA_C2808).
Starch <=> D-Glucose 1-phosphate. Starch + Orthophosphate <=> Amylose + D-Glucose 1-phosphate (R02111, EC 2.4.1.1). Catalysed by glycogen phosphorylase: SeHA_C3822, SeHA_C3843; 4-alpha-glucanotransferase: malQ (SeHA_C3821).
Starch <=> Maltose + Dextrin. Starch <=> Dextrin + Maltose (R02112, EC 3.2.1.1). Catalysed by alpha-amylase: SeHA_C2178, SeHA_C3987.
Maltodextrin <=> Maltose. Maltodextrin + H2O <=> Maltose (R11262, EC 3.2.1.1). Catalysed by alpha-amylase: SeHA_C2178, SeHA_C3987.
alpha,alpha-Trehalose <=> D-Glucose. alpha,alpha-Trehalose + H2O <=> 2 D-Glucose (R00010, EC 3.2.1.28). Catalysed by alpha,alpha-trehalase: SeHA_C1994, SeHA_C3917.
L-Homoserine <=> O-Succinyl-L-homoserine. Succinyl-CoA + L-Homoserine <=> CoA + O-Succinyl-L-homoserine (R01777, EC 2.3.1.46). Catalysed by homoserine O-succinyltransferase/O-acetyltransferase: metA (SeHA_C4515).
O-Succinyl-L-homoserine <=> Succinate + L-Cystathionine. O-Succinyl-L-homoserine + L-Cysteine <=> L-Cystathionine + Succinate (R03260, EC 2.5.1.48). Catalysed by cystathionine gamma-synthase: metB (SeHA_C4434).
Succinate <=> Succinyl-CoA. ATP + Succinate + CoA <=> ADP + Orthophosphate + Succinyl-CoA (R00405, EC 6.2.1.5). Catalysed by succinyl-CoA synthetase alpha subunit: SeHA_C0862; succinyl-CoA synthetase beta subunit: sucC (SeHA_C0861).
Succinate <=> Fumarate. Quinone + Succinate <=> Hydroquinone + Fumarate (R02164, EC 1.3.5.1). Catalysed by succinate dehydrogenase flavoprotein subunit: sdhA (SeHA_C0857); succinate dehydrogenase iron-sulfur subunit: SeHA_C0858; succinate dehydrogenase cytochrome b subunit: sdhC (SeHA_C0855); succinate dehydrogenase membrane anchor subunit: sdhD (SeHA_C0856); succinate dehydrogenase flavoprotein subunit: frdA (SeHA_C4761); succinate dehydrogenase iron-sulfur subunit: frdB (SeHA_C4760); succinate dehydrogenase subunit C: frdC (SeHA_C4759); succinate dehydrogenase subunit D: SeHA_C4758.
L-Threonine <=> Glycine. L-Threonine <=> Glycine + Acetaldehyde (R00751, EC 4.1.2.48). Catalysed by threonine aldolase: ltaE (SeHA_C1032).
L-Threonine <=> 2-Oxobutanoate. L-Threonine <=> 2-Oxobutanoate + Ammonia (R00996, EC 4.3.1.19). Catalysed by threonine dehydratase: tdcB, ilvA.
Fe-coproporphyrin III <=> Coproporphyrin III. Fe-coproporphyrin III + 2 H+ <=> Coproporphyrin III + Fe2+ (R11329, EC 4.99.1.9). Catalysed by protoporphyrin/coproporphyrin ferrochelatase: hemH.
Aminofructose 6-phosphate <=> Iminoerythrose 4-phosphate. Aminofructose 6-phosphate + D-Ribose 5-phosphate <=> Iminoerythrose 4-phosphate + Sedoheptulose 7-phosphate (R06590, EC 2.2.1.1). Catalysed by transketolase: SeHA_C2581, SeHA_C2582, tkt, tktA.
AMP <=> ADP. ATP + AMP <=> 2 ADP (R00127, EC 2.7.4.3). Catalysed by adenylate kinase: adk (SeHA_C0593).
IMP <=> 1-(5'-Phosphoribosyl)-5-formamido-4-imidazolecarboxamide. IMP + H2O <=> 1-(5'-Phosphoribosyl)-5-formamido-4-imidazolecarboxamide (R01127, EC 3.5.4.10). Catalysed by phosphoribosylaminoimidazolecarboxamide formyltransferase / IMP cyclohydrolase: purH (SeHA_C4507).
IMP <=> Xanthosine 5'-phosphate. IMP + NAD+ + H2O <=> Xanthosine 5'-phosphate + NADH + H+ (R01130, EC 1.1.1.205). Catalysed by IMP dehydrogenase: guaB (SeHA_C2767).
Xanthosine 5'-phosphate <=> Xanthine. Xanthosine 5'-phosphate + Diphosphate <=> Xanthine + 5-Phospho-alpha-D-ribose 1-diphosphate (R02142, EC 2.4.2.22, 2.4.2.8). Catalysed by hypoxanthine phosphoribosyltransferase: hpt (SeHA_C0194); xanthine phosphoribosyltransferase: gpt (SeHA_C0358).
Xanthosine 5'-phosphate <=> Xanthosine. Xanthosine 5'-phosphate + H2O <=> Xanthosine + Orthophosphate (R02719, EC 3.1.3.5). Catalysed by 5'-nucleotidase: SeHA_C0800; 5'/3'-nucleotidase: surE (SeHA_C3117); 5'-nucleotidase / UDP-sugar diphosphatase: SeHA_C0601.
Xanthosine <=> Xanthine. Xanthosine + Orthophosphate <=> Xanthine + alpha-D-Ribose 1-phosphate (R02297, EC 2.4.2.1). Catalysed by purine-nucleoside phosphorylase: xapA (SeHA_C2681); purine-nucleoside phosphorylase: deoD (SeHA_C4978); purine/pyrimidine-nucleoside phosphorylase: SeHA_C0489.
L-Asparagine <=> L-Aspartate. ATP + L-Aspartate + Ammonia <=> AMP + Diphosphate + L-Asparagine (R00483, EC 6.3.1.1). Catalysed by aspartate--ammonia ligase: asnA (SeHA_C4210).
L-Asparagine <=> L-Aspartate. L-Asparagine + H2O <=> L-Aspartate + Ammonia (R00485, EC 3.5.1.1). Catalysed by L-asparaginase: ansA (SeHA_C1421), SeHA_C3345, SeHA_C3912; L-asparaginase / beta-aspartyl-peptidase: SeHA_C0977.
Sulfate <=> Adenylyl sulfate. ATP + Sulfate <=> Diphosphate + Adenylyl sulfate (R00529, EC 2.7.7.4). Catalysed by sulfate adenylyltransferase subunit 1: SeHA_C3124; sulfate adenylyltransferase subunit 2: cysD (SeHA_C3125).
L-Asparagine <=> L-Aspartate. ATP + L-Aspartate + L-Glutamine + H2O <=> AMP + Diphosphate + L-Asparagine + L-Glutamate (R00578, EC 6.3.5.4). Catalysed by asparagine synthase (glutamine-hydrolysing): asnB (SeHA_C0799).
N-Acetylornithine <=> L-Ornithine. N-Acetylornithine + H2O <=> Acetate + L-Ornithine (R00669, EC 3.5.1.16). Catalysed by acetylornithine deacetylase: argE (SeHA_C4448).
Ethanol <=> Acetaldehyde. Ethanol + NADP+ <=> Acetaldehyde + NADPH + H+ (R00746, EC 1.1.1.2). Catalysed by alcohol/geraniol dehydrogenase (NADP+): SeHA_C4890.
Ethanol <=> Acetaldehyde. Ethanol + NAD+ <=> Acetaldehyde + NADH + H+ (R00754, EC 1.1.1.1). Catalysed by alcohol dehydrogenase: fucO (SeHA_C4373); S-(hydroxymethyl)glutathione dehydrogenase / alcohol dehydrogenase: SeHA_C1805; alcohol dehydrogenase: SeHA_C2721; acetaldehyde dehydrogenase / alcohol dehydrogenase: adhE (SeHA_C1939); alcohol dehydrogenase, propanol-preferring: SeHA_C1744.
5-Phosphoribosylamine <=> 5-Phospho-alpha-D-ribose 1-diphosphate. 5-Phosphoribosylamine + Diphosphate + L-Glutamate <=> L-Glutamine + 5-Phospho-alpha-D-ribose 1-diphosphate + H2O (R01072, EC 2.4.2.14). Catalysed by amidophosphoribosyltransferase: purF (SeHA_C2604).
L-Leucine <=> 4-Methyl-2-oxopentanoate. L-Leucine + 2-Oxoglutarate <=> 4-Methyl-2-oxopentanoate + L-Glutamate (R01090, EC 2.6.1.42). Catalysed by branched-chain amino acid aminotransferase: ilvE.
Butanoyl-CoA <=> Crotonoyl-CoA. Butanoyl-CoA + FAD <=> FADH2 + Crotonoyl-CoA (R01175, EC 1.3.8.7). Catalysed by acyl-CoA dehydrogenase: SeHA_C0989.
alpha-D-Glucose <=> beta-D-Glucose (R01602, EC 5.1.3.3). Catalysed by aldose 1-epimerase: galM (SeHA_C0900), SeHA_C4343.
beta-D-Glucose <=> beta-D-Glucose 6-phosphate. ATP + beta-D-Glucose <=> ADP + beta-D-Glucose 6-phosphate (R01600, EC 2.7.1.2). Catalysed by glucokinase: glk.
Apo-[acyl-carrier protein] <=> Acyl-carrier protein. CoA + Apo-[acyl-carrier protein] <=> Adenosine 3',5'-bisphosphate + Acyl-carrier protein (R01625, EC 2.7.8.7). Catalysed by holo-[acyl-carrier protein] synthase: acpS (SeHA_C2843); enterobactin synthetase component D / holo-[acyl-carrier protein] synthase: SeHA_C0696.
alpha-D-Glucose <=> alpha-D-Glucose 6-phosphate. ATP + alpha-D-Glucose <=> ADP + alpha-D-Glucose 6-phosphate (R01786, EC 2.7.1.2). Catalysed by glucokinase: glk.
(S)-3-Hydroxybutanoyl-CoA <=> Acetoacetyl-CoA. (S)-3-Hydroxybutanoyl-CoA + NAD+ <=> Acetoacetyl-CoA + NADH + H+ (R01975, EC 1.1.1.35). Catalysed by 3-hydroxyacyl-CoA dehydrogenase / enoyl-CoA hydratase / 3-hydroxybutyryl-CoA epimerase: fadJ (SeHA_C2630); 3-hydroxyacyl-CoA dehydrogenase / enoyl-CoA hydratase / 3-hydroxybutyryl-CoA epimerase / enoyl-CoA isomerase: fadB (SeHA_C4309).
N-Acetylornithine <=> N-Acetyl-L-glutamate 5-semialdehyde. N-Acetylornithine + 2-Oxoglutarate <=> N-Acetyl-L-glutamate 5-semialdehyde + L-Glutamate (R02283, EC 2.6.1.11). Catalysed by acetylornithine/N-succinyldiaminopimelate aminotransferase: SeHA_C3773.
Prunasin <=> Mandelonitrile. Prunasin + H2O <=> Mandelonitrile + D-Glucose (R02558, EC 3.2.1.21). Catalysed by beta-glucosidase: SeHA_C2400.
Prunasin <=> Amygdalin. Prunasin + D-Glucose <=> Amygdalin + H2O (R02985, EC 3.2.1.21). Catalysed by beta-glucosidase: SeHA_C2400.
(S)-3-Hydroxybutanoyl-CoA <=> Crotonoyl-CoA. (S)-3-Hydroxybutanoyl-CoA <=> Crotonoyl-CoA + H2O (R03026, EC 4.2.1.17). Catalysed by 3-hydroxyacyl-CoA dehydrogenase / enoyl-CoA hydratase / 3-hydroxybutyryl-CoA epimerase: fadJ; 3-hydroxyacyl-CoA dehydrogenase / enoyl-CoA hydratase / 3-hydroxybutyryl-CoA epimerase / enoyl-CoA isomerase: fadB.
(S)-2-Methylbutanoyl-CoA <=> 2-Methylbut-2-enoyl-CoA. (S)-2-Methylbutanoyl-CoA + Acceptor <=> 2-Methylbut-2-enoyl-CoA + Reduced acceptor (R03172, EC 1.3.8.7). Catalysed by acyl-CoA dehydrogenase: SeHA_C0989.
5-Phosphoribosylamine <=> 5'-Phosphoribosylglycinamide. ATP + 5-Phosphoribosylamine + Glycine <=> ADP + Orthophosphate + 5'-Phosphoribosylglycinamide (R04144, EC 6.3.4.13). Catalysed by phosphoribosylamine---glycine ligase: purD (SeHA_C4506).
5'-Phosphoribosylglycinamide <=> 5'-Phosphoribosyl-N-formylglycinamide. 10-Formyltetrahydrofolate + 5'-Phosphoribosylglycinamide <=> Tetrahydrofolate + 5'-Phosphoribosyl-N-formylglycinamide (R04325, EC 2.1.2.2). Catalysed by phosphoribosylglycinamide formyltransferase 1: purN (SeHA_C2760).
5'-Phosphoribosyl-N-formylglycinamide <=> 2-(Formamido)-N1-(5'-phosphoribosyl)acetamidine. ATP + 5'-Phosphoribosyl-N-formylglycinamide + L-Glutamine + H2O <=> ADP + Orthophosphate + 2-(Formamido)-N1-(5'-phosphoribosyl)acetamidine + L-Glutamate (R04463, EC 6.3.5.3). Catalysed by phosphoribosylformylglycinamidine synthase: purL (SeHA_C2831).
2-(Formamido)-N1-(5'-phosphoribosyl)acetamidine <=> Aminoimidazole ribotide. ATP + 2-(Formamido)-N1-(5'-phosphoribosyl)acetamidine <=> ADP + Orthophosphate + Aminoimidazole ribotide (R04208, EC 6.3.3.1). Catalysed by phosphoribosylformylglycinamidine cyclo-ligase: purM (SeHA_C2759).
Aminoimidazole ribotide <=> 5-Carboxyamino-1-(5-phospho-D-ribosyl)imidazole. ATP + Aminoimidazole ribotide + HCO3- <=> ADP + Orthophosphate + 5-Carboxyamino-1-(5-phospho-D-ribosyl)imidazole (R07404, EC 6.3.4.18). Catalysed by 5-(carboxyamino)imidazole ribonucleotide synthase: purK (SeHA_C0641).
5-Carboxyamino-1-(5-phospho-D-ribosyl)imidazole <=> 1-(5-Phospho-D-ribosyl)-5-amino-4-imidazolecarboxylate (R07405, EC 5.4.99.18). Catalysed by 5-(carboxyamino)imidazole ribonucleotide mutase: purE (SeHA_C0642).
1-(5-Phospho-D-ribosyl)-5-amino-4-imidazolecarboxylate <=> 1-(5'-Phosphoribosyl)-5-amino-4-(N-succinocarboxamide)-imidazole. ATP + 1-(5-Phospho-D-ribosyl)-5-amino-4-imidazolecarboxylate + L-Aspartate <=> ADP + Orthophosphate + 1-(5'-Phosphoribosyl)-5-amino-4-(N-succinocarboxamide)-imidazole (R04591, EC 6.3.2.6). Catalysed by phosphoribosylaminoimidazole-succinocarboxamide synthase: purC (SeHA_C2746).
1-(5'-Phosphoribosyl)-5-amino-4-(N-succinocarboxamide)-imidazole <=> 1-(5'-Phosphoribosyl)-5-amino-4-imidazolecarboxamide. 1-(5'-Phosphoribosyl)-5-amino-4-(N-succinocarboxamide)-imidazole <=> Fumarate + 1-(5'-Phosphoribosyl)-5-amino-4-imidazolecarboxamide (R04559, EC 4.3.2.2). Catalysed by adenylosuccinate lyase: purB (SeHA_C1349).
1-(5'-Phosphoribosyl)-5-amino-4-imidazolecarboxamide <=> 1-(5'-Phosphoribosyl)-5-formamido-4-imidazolecarboxamide. 10-Formyltetrahydrofolate + 1-(5'-Phosphoribosyl)-5-amino-4-imidazolecarboxamide <=> Tetrahydrofolate + 1-(5'-Phosphoribosyl)-5-formamido-4-imidazolecarboxamide (R04560, EC 2.1.2.3). Catalysed by phosphoribosylaminoimidazolecarboxamide formyltransferase / IMP cyclohydrolase: purH.
5'-Phosphoribosylglycinamide <=> 5'-Phosphoribosyl-N-formylglycinamide. Formate + ATP + 5'-Phosphoribosylglycinamide <=> ADP + Orthophosphate + 5'-Phosphoribosyl-N-formylglycinamide (R06974, EC 6.3.1.21). Catalysed by phosphoribosylglycinamide formyltransferase 2: purT (SeHA_C2097).
(2S,3S)-3-Hydroxy-2-methylbutanoyl-CoA <=> 2-Methylacetoacetyl-CoA. (2S,3S)-3-Hydroxy-2-methylbutanoyl-CoA + NAD+ <=> 2-Methylacetoacetyl-CoA + NADH + H+ (R04203, EC 1.1.1.35). Catalysed by 3-hydroxyacyl-CoA dehydrogenase / enoyl-CoA hydratase / 3-hydroxybutyryl-CoA epimerase: fadJ; 3-hydroxyacyl-CoA dehydrogenase / enoyl-CoA hydratase / 3-hydroxybutyryl-CoA epimerase / enoyl-CoA isomerase: fadB.
(2S,3S)-3-Hydroxy-2-methylbutanoyl-CoA <=> 2-Methylbut-2-enoyl-CoA. (2S,3S)-3-Hydroxy-2-methylbutanoyl-CoA <=> 2-Methylbut-2-enoyl-CoA + H2O (R04204, EC 4.2.1.17). Catalysed by 3-hydroxyacyl-CoA dehydrogenase / enoyl-CoA hydratase / 3-hydroxybutyryl-CoA epimerase: fadJ; 3-hydroxyacyl-CoA dehydrogenase / enoyl-CoA hydratase / 3-hydroxybutyryl-CoA epimerase / enoyl-CoA isomerase: fadB.
2-Octaprenyl-6-methoxy-1,4-benzoquinone <=> 2-Octaprenyl-3-methyl-6-methoxy-1,4-benzoquinone. 2-Octaprenyl-6-methoxy-1,4-benzoquinone + S-Adenosyl-L-methionine <=> 2-Octaprenyl-3-methyl-6-methoxy-1,4-benzoquinone + S-Adenosyl-L-homocysteine (R04990). Catalysed by demethylmenaquinone methyltransferase / 2-methoxy-6-polyprenyl-1,4-benzoquinol methylase: SeHA_C4297.
2-Octaprenyl-3-methyl-5-hydroxy-6-methoxy-1,4-benzoquinone <=> Ubiquinone-8. 2-Octaprenyl-3-methyl-5-hydroxy-6-methoxy-1,4-benzoquinone + S-Adenosyl-L-methionine <=> Ubiquinone-8 + S-Adenosyl-L-homocysteine (R05614, EC 2.1.1.64). Catalysed by 2-polyprenyl-6-hydroxyphenyl methylase / 3-demethylubiquinone-9 3-methyltransferase: ubiG.
UDP-glucose <=> D-Glucose 1-phosphate. UTP + D-Glucose 1-phosphate <=> Diphosphate + UDP-glucose (R00289, EC 2.7.7.9). Catalysed by UTP--glucose-1-phosphate uridylyltransferase: galU (SeHA_C1942), galF (SeHA_C2324).
D-Fructose <=> D-Fructose 6-phosphate. ATP + D-Fructose <=> ADP + D-Fructose 6-phosphate (R00760, EC 2.7.1.4). Catalysed by fructokinase: SeHA_C0491.
Sucrose <=> D-Fructose. Sucrose + H2O <=> D-Fructose + D-Glucose (R00801, EC 3.2.1.20). Catalysed by alpha-glucosidase: SeHA_C0501.
UDP-glucose <=> alpha,alpha'-Trehalose 6-phosphate. UDP-glucose + alpha-D-Glucose 6-phosphate <=> UDP + alpha,alpha'-Trehalose 6-phosphate (R02737, EC 2.4.1.15). Catalysed by trehalose 6-phosphate synthase: otsA (SeHA_C2144).
alpha,alpha'-Trehalose 6-phosphate <=> alpha,alpha-Trehalose. alpha,alpha'-Trehalose 6-phosphate + H2O <=> alpha,alpha-Trehalose + Orthophosphate (R02778, EC 3.1.3.12). Catalysed by trehalose 6-phosphate phosphatase: otsB (SeHA_C2145).
Enzyme N6-(dihydrolipoyl)lysine + NAD+ <=> Enzyme N6-(lipoyl)lysine + NADH + H+ (R07618, EC 1.8.1.4). Catalysed by dihydrolipoyl dehydrogenase: lpdA.
Sinigrin-6-phosphate + H2O <=> Allyl isothiocyanate + Sulfate + D-Glucose 6-phosphate (R13792, EC 3.2.1.86). Catalysed by 6-phospho-beta-glucosidase: SeHA_C3283, SeHA_C4106.

[Other genes on the map]
SeHA_C3833: thiosulfate sulfurtransferase GlpE [K02439; EC 2.8.1.1]
plsX (SeHA_C1306): fatty acid/phospholipid synthesis protein PlsX [K03621; EC 2.3.1.274]
SeHA_C3568: sterol-binding protein [K24843]

[Modules complete in this genome]
Valine/isoleucine biosynthesis, pyruvate => valine / 2-oxobutanoate => isoleucine (M00019)
Cysteine biosynthesis, serine => cysteine (M00021)
Shikimate pathway, phosphoenolpyruvate + erythrose-4P => chorismate (M00022)
Tryptophan biosynthesis, chorismate => tryptophan (M00023)
Phenylalanine biosynthesis, chorismate => phenylpyruvate => phenylalanine (M00024)
Riboflavin biosynthesis, plants and bacteria, GTP => riboflavin/FMN/FAD (M00125)
C10-C20 isoprenoid biosynthesis, bacteria (M00364)
Histidine biosynthesis, PRPP => histidine (M00026)
Glyoxylate cycle (M00012)
Menaquinone biosynthesis, chorismate (+ polyprenyl-PP) => menaquinol (M00116)
Ubiquinone biosynthesis, prokaryotes, chorismate (+ polyprenyl-PP) => ubiquinol (M00117)
Pantothenate biosynthesis, valine/L-aspartate => pantothenate (M00119)
Threonine biosynthesis, aspartate => homoserine => threonine (M00018)
Heme biosynthesis, plants and bacteria, glutamate => heme (M00121)
C5 isoprenoid biosynthesis, non-mevalonate pathway (M00096)
Trehalose biosynthesis, D-glucose-1P => trehalose (M00565)
Leucine biosynthesis, 2-oxoisovalerate => 2-oxoisocaproate (M00432)
Siroheme biosynthesis, glutamyl-tRNA => siroheme (M00846)
dTDP-L-Rha biosynthesis, Glc-1P => dTDP-L-Rha (M00793)
Ubiquinone biosynthesis, O2-independent, prokaryotes, chorismate (+ polyprenyl-PP) => ubiquinol (M00989)

[Related pathways]
Glycolysis / Gluconeogenesis; Citrate cycle (TCA cycle); Pentose phosphate pathway; Ascorbate and aldarate metabolism; Mycolic acid biosynthesis; Ubiquinone and other terpenoid-quinone biosynthesis; Arginine biosynthesis; Purine metabolism; Alanine, aspartate and glutamate metabolism; Glycine, serine and threonine metabolism; Monobactam biosynthesis; Cysteine and methionine metabolism; Valine, leucine and isoleucine degradation; Valine, leucine and isoleucine biosynthesis; Lysine biosynthesis; Carbapenem biosynthesis; Histidine metabolism; Tryptophan metabolism; Phenylalanine, tyrosine and tryptophan biosynthesis; Novobiocin biosynthesis; Phosphonate and phosphinate metabolism; Cyanoamino acid metabolism; Starch and sucrose metabolism; Streptomycin biosynthesis; Polyketide sugar unit biosynthesis; Acarbose and validamycin biosynthesis; Glycerophospholipid metabolism; alpha-Linolenic acid metabolism; Glyoxylate and dicarboxylate metabolism; Butanoate metabolism; Riboflavin metabolism; Pantothenate and CoA biosynthesis; Porphyrin metabolism; Terpenoid backbone biosynthesis; Biosynthesis of various plant secondary metabolites; Biosynthesis of siderophore group nonribosomal peptides
